Pflur (auz107/DS_Lab): Ubiquinone Biosynthesis
Organism: an organism or community that the file does not name
12 reactions and 10 genes.

1. 5-demethoxyubiquinol hydroxylase (ENZRXN3EM_1768)
   2-nonaprenyl-3-methyl-6-methoxy-1,4-benzoquinol + O2 ⇌ 3-demethylubiquinone-9  (cytoplasm)
   Genes: 1_PFLU5554

2. 3-demethylubiquinone-9 3-methyltransferase__UbiE; ubiquinone/menaquinone biosynthesis methyltransferase (ENZRXN3EM_764__ENZRXN3EM_91), EC 2.1.1.64
   3-demethylubiquinone-9 + S-adenosyl-L-methionine → S-adenosyl-L-homocysteine + ubiquinone-9  (cytoplasm)
   Genes: (1_PFLU1639) or (1_PFLU0389)

3. 2-octaprenyl-6-hydroxyphenol methylase (ENZRXN3EM_3830)
   2-octaprenyl-6-hydroxyphenol + S-adenosyl-L-methionine ⇌ 2-octaprenyl-6-methoxyphenol + S-adenosyl-L-homocysteine  (cytoplasm)
   Genes: 1_PFLU1639

4. UbiH; ubiquinone biosynthesis-related protein (ENZRXN3EM_130), EC 1.14.3.-
   2-octaprenyl-6-methoxyphenol + O2 → 2-octaprenyl-6-methoxy-1,4-benzoquinone  (cytoplasm)
   Genes: 1_PFLU5879

5. 2-octaprenyl-6-methoxy-1,4-benzoquinone methylase (ENZRXN3EM_3832)
   2-octaprenyl-6-methoxy-1,4-benzoquinone + S-adenosyl-L-methionine → 2-octaprenyl-3-methyl-6-methoxy-1,4-benzoquinone + S-adenosyl-L-homocysteine  (cytoplasm)
   Genes: 1_PFLU0389

6. 2-octaprenyl-3-methyl-6-methoxy-1,4-benzoquinone hydroxylase (ENZRXN3EM_3834)
   2-octaprenyl-3-methyl-6-methoxy-1,4-benzoquinone + O2 → 3-demethylubiquinone-8  (cytoplasm)
   Genes: 1_PFLU5877

7. S-adenosylmethionine:2-demethylmenaquinone methyltransferase__UbiE; ubiquinone/menaquinone biosynthesis methyltransferase__3-demethylubiquinone-9 3-methyltransferase (ENZRXN3EM_1386__ENZRXN3EM_92__ENZRXN3EM_765)
   3-demethylubiquinone-8 + S-adenosyl-L-methionine → S-adenosyl-L-homocysteine + ubiquinone-8  (cytoplasm)
   Genes: (1_PFLU4617) or (1_PFLU0389) or (1_PFLU1639)

8. UbiC; ubiquinone biosynthesis chorismate-pyruvate lyase (ENZRXN3EM_131), EC 4.-.-.-
   chorismate ⇌ p-hydroxybenzoate + pyruvate  (cytoplasm)
   Genes: 1_PFLU6035

9. 4-hydroxybenzoate polyprenyl diphosphate transferase (ENZRXN3EM_1770), EC 2.5.1.39
   all-trans-nonaprenyl diphosphate + p-hydroxybenzoate → diphosphate + nonaprenyl-4-hydroxybenzoate  (cytoplasm)
   Genes: 1_PFLU6036

10. 4-hydroxybenzoate octaprenyltransferase (ENZRXN3EM_1482), EC 2.5.1.-
   octaprenyl diphosphate + p-hydroxybenzoate → 3-octaprenyl-4-hydroxybenzoate + diphosphate  (cytoplasm)
   Genes: 1_PFLU6036

11. 3-octaprenyl-4-hydroxybenzoate carboxy-lyase (ENZRXN3EM_1470), EC 4.1.1.-
   3-octaprenyl-4-hydroxybenzoate → 2-octaprenylphenol + CO2  (cytoplasm)
   Genes: 1_PFLU5898

12. UbiB; ubiquinone biosynthesis-related protein (ENZRXN3EM_126)
   2 2-octaprenylphenol + O2 → 2 2-octaprenyl-6-hydroxyphenol  (cytoplasm)
   Genes: 1_PFLU0387